Carbon fixation pathways in prokaryotes in Streptococcus pyogenes serotype M49 (strain NZ131)
Subsystem of Path2Models BMID000000140874, a genome-scale metabolic model of Streptococcus pyogenes serotype M49 (strain NZ131). It holds 19 reactions and 37 genes.
The model assigns no subsystems; reactions are grouped by the KEGG pathway of their KEGG reaction, so a group may be only a fragment of its pathway. Arrows are two-way because the pipeline did not curate directions.

1. Acetyl-CoA:acetyl-CoA C-acetyltransferase, EC 2.3.1.16, 2.3.1.9
   CoA + acetoacetyl-CoA(4-) <-> 2 acetyl-CoA(4-)  (intracellular)
   Genes: Spy49_0123 or Spy49_0440 or Spy49_1268
   KEGG R00238

2. acetyl-CoA:phosphate acetyltransferase, EC 2.3.1.8
   CoA + acetyl phosphate(2-) <-> acetyl-CoA(4-) + phosphate  (intracellular)
   Genes: Spy49_0880 or MetaCyc_GC4Q_1069_MONOMER
   KEGG R00230

3. Acetyl-CoA:carbon-dioxide ligase (ADP-forming), EC 6.4.1.2
   H(+) + malonyl-CoA(5-) + ADP + phosphate <-> acetyl-CoA(4-) + ATP + bicarbonate  (intracellular)
   Genes: Spy49_1359c or Spy49_1360c or Spy49_1361c or Spy49_1363c
   KEGG R00742

4. Pyruvate:carbon-dioxide ligase (ADP-forming), EC 6.4.1.1
   pyruvate + ATP + bicarbonate <-> H(+) + oxaloacetate + ADP + phosphate  (intracellular)
   Genes: Spy49_0923 or Spy49_0926 or Spy49_0933 or Spy49_0939
   KEGG R00344

5. phosphate:oxaloacetate carboxy-lyase (adding phosphate;phosphoenolpyruvate-forming), EC 4.1.1.31
   H(+) + oxaloacetate + phosphate <-> CO(2) + H2O + phosphoenolpyruvate  (intracellular)
   Genes: Spy49_0513
   KEGG R00345

6. pyruvate:ferredoxin 2-oxidoreductase (CoA-acetylating), EC 1.2.7.-, 1.2.7.1
   H(+) + CO(2) + reduced ferredoxin + acetyl-CoA(4-) <-> CoA + oxidized ferredoxin + pyruvate  (intracellular)
   Genes: Spy49_0807 or Spy49_0808 or Spy49_0809 or Spy49_0810 or Spy49_1442 or Spy49_1697c
   KEGG R01196

7. 2-oxoglutarate:ferredoxin oxidoreductase (decarboxylating), EC 1.2.7.3
   2 H(+) + CO(2) + 2 reduced ferredoxin + succinyl-CoA(5-) <-> CoA + 2 oxidized ferredoxin + 2-oxoglutarate  (intracellular)
   Genes: Spy49_0810
   KEGG R01197

8. ATP:pyruvate,phosphate phosphotransferase, EC 2.7.9.1
   pyruvate + ATP + phosphate <-> H(+) + diphosphate(3-) + AMP + phosphoenolpyruvate  (intracellular)
   Genes: Spy49_1385c or MetaCyc_GC4Q_1558_MONOMER
   KEGG R00206

9. ATP:pyruvate,water phosphotransferase, EC 2.7.9.2
   H2O + pyruvate + ATP <-> 2 H(+) + AMP + phosphoenolpyruvate + phosphate  (intracellular)
   Genes: Spy49_1017c
   KEGG R00199

10. acetyl-CoA:oxaloacetate C-acetyltransferase [(pro-S)-carboxymethyl-forming, ADP-phosphorylating], EC 2.3.3.8, 4.1.3.6
   CoA + citrate + ATP <-> acetyl-CoA(4-) + oxaloacetate + ADP + phosphate  (intracellular)
   Genes: Spy49_0934 or Spy49_0936 or Spy49_0937
   KEGG R00352

11. (S)-malate:NAD+ oxidoreductase, EC 1.1.1.299, 1.1.1.37, 1.1.1.38
   H(+) + NADH(2-) + oxaloacetate <-> NAD(+) + (S)-malate  (intracellular)
   KEGG R00342

12. (S)-malate hydro-lyase (fumarate-forming), EC 4.2.1.2
   H2O + fumarate(2-) <-> (S)-malate  (intracellular)
   KEGG R01082

13. 5-methyltetrahydrofolate:NAD+ oxidoreductase, EC 1.5.1.20
   H(+) + NADH(2-) + (6R)-5,10-methylenetetrahydrofolate <-> 5-methyltetrahydrofolate(2-) + NAD(+)  (intracellular)
   KEGG R07168

14. ATP:acetate phosphotransferase, EC 2.7.2.1, 2.7.2.15
   acetyl phosphate(2-) + ADP <-> acetate + ATP  (intracellular)
   Genes: Spy49_0098 or MetaCyc_GC4Q_319_MONOMER or MetaCyc_GC4Q_1392_MONOMER
   KEGG R00315

15. 5,10-methylenetetrahydrofolate:NADP+ oxidoreductase, EC 1.5.1.5
   (6R)-5,10-methylenetetrahydrofolate + NADP(+) <-> (6R)-5,10-methenyltetrahydrofolate + NADPH  (intracellular)
   Genes: Spy49_1158c
   KEGG R01220

16. 5,10-Methenyltetrahydrofolate 5-hydrolase (decyclizing), EC 3.5.4.9, 6.3.4.3
   H2O + (6R)-5,10-methenyltetrahydrofolate <-> H(+) + 10-formyltetrahydrofolate(2-)  (intracellular)
   Genes: Spy49_1158c
   KEGG R01655

17. Formate:tetrahydrofolate ligase (ADP-forming), EC 3.5.4.9, 6.3.4.3
   ATP + formate + (6S)-5,6,7,8-tetrahydrofolate <-> 10-formyltetrahydrofolate(2-) + ADP + phosphate  (intracellular)
   Genes: Spy49_0959c or Spy49_1727 or Spy49_0024 or Spy49_0025 or MetaCyc_GC4Q_1140_MONOMER or MetaCyc_GC4Q_1883_MONOMER
   KEGG R00943

18. (S)-3-Hydroxybutanoyl-CoA hydro-lyase, EC 4.2.1.-, 4.2.1.116, 4.2.1.17, 4.2.1.55
   H2O + crotonoyl-CoA(4-) <-> (S)-3-hydroxybutanoyl-CoA(4-)  (intracellular)
   Genes: MetaCyc_GC4Q_1544_MONOMER
   KEGG R03026

19. citrate hydro-lyase (cis-aconitate-forming), EC 4.2.1.3, 4.2.1.4
   H2O + cis-aconitate(3-) <-> citrate  (intracellular)
   KEGG R01325

Genes: Spy49_0123, Spy49_0440, Spy49_1268, Spy49_0880, MetaCyc_GC4Q_1069_MONOMER, Spy49_0098, MetaCyc_GC4Q_319_MONOMER, MetaCyc_GC4Q_1392_MONOMER, Spy49_0513, Spy49_1385c, MetaCyc_GC4Q_1558_MONOMER, Spy49_1359c, Spy49_1360c, Spy49_1361c, Spy49_1363c, Spy49_1158c, Spy49_0959c, Spy49_1727, Spy49_0024, Spy49_0025, MetaCyc_GC4Q_1140_MONOMER, MetaCyc_GC4Q_1883_MONOMER, Spy49_0807, Spy49_0808, Spy49_0809, Spy49_0810, Spy49_1442, Spy49_1697c, Spy49_0923, Spy49_0926, Spy49_0933, Spy49_0939, Spy49_1017c, Spy49_0934, Spy49_0936, Spy49_0937, MetaCyc_GC4Q_1544_MONOMER